AGORA2 Streptococcus agalactiae MRI Z1 202: Ubiquinone and other terpenoid-quinone biosynthesis
Organism: Streptococcus agalactiae MRI Z1 202
18 reactions and 1 gene.

- chorismate => 4-hydroxybenzoate + Pyruvate in the cytosol. Chorismate pyruvate lyase (EC 4.1.3.40), no gene assigned. MetaNetX MNXR1161.
- 4-hydroxybenzoate + all-trans-Octaprenyl diphosphate => 3-Octaprenyl-4-hydroxybenzoate + Diphosphate in the cytosol. Hydroxybenzoate octaprenyltransferase (EC 2.5.1.39), no gene assigned. MetaNetX MNXR55621.
- 3-Octaprenyl-4-hydroxybenzoate + H+ => 2-Octaprenylphenol + CO2 in the cytosol. Octaprenyl-hydroxybenzoate decarboxylase (EC 4.1.1.-), no gene assigned. MetaNetX MNXR3978.
- 2-Octaprenylphenol + 2 ATP + 3 H2O + NAD+ => 2-Octaprenyl-6-hydroxyphenol + 2 ADP + 3 H+ + NADH + 2 phosphate in the cytosol. 2-Octaprenylphenol hydroxylase (anaerobic), no gene assigned. MetaNetX MNXR3981.
- 2-Octaprenyl-6-hydroxyphenol + S-Adenosyl-L-methionine => 2-Octaprenyl-6-methoxyphenol + S-Adenosyl-L-homocysteine + H+ in the cytosol. 2-octaprenyl-6-hydroxyphenol methylase (EC 2.1.1.222, 2.1.1.64), no gene assigned. MetaNetX MNXR3953.
- 2-Octaprenyl-6-methoxyphenol + 2 ATP + 3 H2O + NAD+ => 2-Octaprenyl-6-methoxy-1,4-benzoquinol + 2 ADP + 3 H+ + NADH + 2 phosphate in the cytosol. 2-octaprenyl-6-methoxyphenol hydroxylase (anaerobic) (EC 1.14.13.-), no gene assigned.
- 2-Octaprenyl-6-methoxy-1,4-benzoquinol + S-Adenosyl-L-methionine => 2-Octaprenyl-3-methyl-6-methoxy- 1,4-benzoquinol + S-Adenosyl-L-homocysteine + H+ in the cytosol. 2-Octaprenyl-6-methoxy-benzoquinol methylase (EC 2.1.1.201), no gene assigned. MetaNetX MNXR69584.
- 2-Octaprenyl-3-methyl-6-methoxy- 1,4-benzoquinol + 2 ATP + 3 H2O + NAD+ => 2-Octaprenyl-3-methyl-5-hydroxy-6-methoxy-1,4-benzoquinol + 2 ADP + 3 H+ + NADH + 2 phosphate in the cytosol. 2-Octaprenyl-3-methyl-6-methoxy-1,4-benzoquinol hydroxylase (anaerobic) (EC 1.14.13.-), no gene assigned. MetaNetX MNXR69587.
- 2-Octaprenyl-3-methyl-5-hydroxy-6-methoxy-1,4-benzoquinol + S-Adenosyl-L-methionine => S-Adenosyl-L-homocysteine + H+ + Ubiquinol-8 in the cytosol. 3-Dimethylubiquinonol 3-methyltransferase (EC 2.1.1.64), no gene assigned. MetaNetX MNXR1632.
- S-Adenosyl-L-homocysteine + H+ + Menaquinone 7 => 2-Demethylmenaquinone 7 + S-Adenosyl-L-methionine in the cytosol. S-adenosylmethione:2-demthylmenaquinone methyltransferase (menaquinone 7), reversed (EC 2.1.1.163), no gene assigned. MetaNetX MNXR81103.
- 2-Demethylmenaquinone 7 + CO2 + NADH + Diphosphate => 1,4-Dihydroxy-2-naphthoate + all-trans-Heptaprenyl diphosphate + NAD+ in the cytosol. 1,4-dihydroxy-2-naphthoate polyprenyltransferase (EC 2.5.1.74), no gene assigned. MetaNetX MNXR79883.
- 1,4-Dihydroxy-2-naphthoate + all-trans-Octaprenyl diphosphate => 2-Demethylmenaquinone 8 + CO2 + H+ + Diphosphate in the cytosol. 1,4-dihydroxy-2-naphthoate octaprenyltransferase, encoded by 1154839.3.1663.peg.
- 2-Demethylmenaquinone 8 + S-Adenosyl-L-methionine => S-Adenosyl-L-homocysteine + H+ + Menaquinone 8 in the cytosol. S-adenosylmethione:2-demthylmenaquinone methyltransferase (menaquinone 8), no gene assigned.
- 2-Oxoglutarate + H+ + Isochorismate <=> 2-Succinyl-6-hydroxy-2,4-cyclohexadiene-1-carboxylate + CO2 + Pyruvate in the cytosol. 2 succinyl 6 hydroxy 2 4 cyclohexadiene 1 carboxylate synthase (EC 4.2.99.20, 2.2.1.9), no gene assigned. MetaNetX MNXR27537.
- 2-Succinyl-6-hydroxy-2,4-cyclohexadiene-1-carboxylate => H2O + o-Succinylbenzoate in the cytosol. O-succinylbenzoate-CoA synthase (EC 4.2.1.-), no gene assigned. MetaNetX MNXR4945.
- ATP + CoA + o-Succinylbenzoate => AMP + Diphosphate + O-Succinylbenzoyl-CoA in the cytosol. o-succinylbenzoate-CoA ligase (EC 6.2.1.26), no gene assigned. MetaNetX MNXR4944.
- O-Succinylbenzoyl-CoA => CoA + 1,4-Dihydroxy-2-naphthoate in the cytosol. naphthoate synthase (EC 4.1.3.36), no gene assigned. MetaNetX MNXR3857.
- chorismate <=> Isochorismate in the cytosol. isochorismate synthase (EC 5.4.99.6), no gene assigned. MetaNetX MNXR3070.